YL58 (AGStecher/OMM12-Resource): indole-3-acetate biosynthesis III (bacteria)
Organism: Blautia producta
8 reactions and 1 gene.

- H2O + Acetamide -> NH3 + Acetate in the cytosol. Acetamide amidohydrolase (EC 3.5.1.4), encoded by QQQ91175_1.
- H2O + H+ + 2-Phenylacetamide -> NH3 + PACT in the cytosol. 2-phenylacetamide amidohydrolase (EC 3.5.1.4), encoded by QQQ91175_1.
- H2O + Indole-3-acetamide -> NH3 + Indoleacetate in the cytosol. Indole-3-acetamide amidohydrolase (EC 3.5.1.4), encoded by QQQ91175_1.
- H2O + 4-Guanidinobutanamide -> NH3 + 4-Guanidinobutanoate in the cytosol. 4-Guanidinobutanamide amidohydrolase (EC 3.5.1.4), encoded by QQQ91175_1.
- H2O + Acrylamide -> NH3 + Acrylate in the cytosol. AMID5 (EC 3.5.1.4), encoded by QQQ91175_1.
- H2O + Benzamide -> NH3 + Benzoate in the cytosol. Acylamide aminohydrolase (EC 3.5.1.4), encoded by QQQ91175_1.
- H2O + Monocarboxylic acid amide -> NH3 + Carboxylic acid in the cytosol. Monocarboxylic acid amide amidohydrolase (EC 3.5.1.4), encoded by QQQ91175_1.
- H2O + Nicotinamide -> NH3 + Niacin in the cytosol. Nicotinamidase (EC 3.5.1.4), encoded by QQQ91175_1.